AGORA2 Escherichia coli DEC6D: Glyoxylate and dicarboxylate metabolism
Organism: Escherichia coli DEC6D
16 reactions and 27 genes.

1. 2-Hydroxy-3-oxoadipate glyoxylate-lyase (carboxylating)
   2-Hydroxy-3-oxoadipate + CO2 <-> 2-Oxoglutarate + glyoxylate + H+  (cytosol)
   Genes: BC03_RS10150

2. Glyoxylate Oxidase
   glyoxylate + H2O + NAD+ -> 2 H+ + NADH + oxalate(2-)  (cytosol)
   Genes: WP_000275044.1 or WP_000048641.1 or WP_000183980.1

3. Glyoxylate synthase, reversible, EC 2.3.3.9
   CoA + H+ + L-malate <-> Acetyl-CoA + glyoxylate + H2O  (cytosol)
   Genes: 868163.3.4698_44.peg

4. Formate Dehydrogenase, EC 1.2.1.2
   Formate + NAD+ -> CO2 + NADH  (cytosol)
   Genes: BC03_RS14500 or (BC03_RS14510 or BC03_RS14515) or BC03_RS14505 or BC03_RS02340 or BC03_RS02350 or BC03_RS02345 or BC03_RS02330

5. Formamide hydro-lyase
   Formamide <-> hydrogen cyanide + H2O  (cytosol)
   Genes: WP_001199390.1

6. Glycolaldehyde dehydrogenase, EC 1.2.1.21
   glycolaldehyde + H2O + NAD+ <-> glycolate + 2 H+ + NADH  (cytosol)
   Genes: BC03_RS14780

7. hydroxypyruvate isomerase, EC 5.3.1.22
   3-hydroxypyruvate <-> 2-Hydroxy-3-oxopropanoate  (cytosol)
   Genes: BC03_RS07955

8. tartronate semialdehyde reductase irreversible
   2-Hydroxy-3-oxopropanoate + H+ + NADH -> D-glycerate + NAD+  (cytosol)
   Genes: (WP_001303675.1 or BC03_RS05970) or (BC03_RS05970 or WP_001303675.1)

9. Glycerate Kinase, EC 2.7.1.165, 2.7.1.31
   ATP + D-glycerate -> D-Glycerate 2-phosphate + ADP + H+  (cytosol)
   Genes: BC03_RS13565 or BC03_RS09445

10. tartronate semialdehyde reductase, NADP, EC 1.1.1.60
   2-Hydroxy-3-oxopropanoate + H+ + NADPH <-> D-glycerate + NADP+  (cytosol)
   Genes: (WP_001303675.1 or BC03_RS05970) or (WP_001303675.1 or BC03_RS05970)

11. lacaldehyde reductase (S-propane-1,2-diol forming), EC 1.1.1.77
   H+ + (S)-lactaldehyde + NADH <-> (S)-propane-1,2-diol + NAD+  (cytosol)
   Genes: (WP_000013588.1 or BC03_RS07630) or (BC03_RS07630 or WP_000013588.1)

12. Phosphoglycolate Phosphatase, EC 3.1.3.18
   2-phosphonatoglycolate(3-) + H2O -> glycolate + phosphate  (cytosol)
   Genes: BC03_RS04790 or WP_001031729.1

13. (R,R)-tartrate carboxy-lyase (D-glycerate-forming), irreversible
   H+ + L-tartrate -> CO2 + D-glycerate  (cytosol)
   Genes: BC03_RS12775 and BC03_RS12775

14. L(+)-tartrate dehydratase, EC 4.2.1.32
   L-tartrate -> H2O + Oxaloacetate  (cytosol)
   Genes: BC03_RS06255 or BC03_RS06260

15. tartrate dehydrogenase, EC 1.1.1.93
   NAD+ + L-tartrate <-> H+ + NADH + Oxaloglycolate  (cytosol)
   Genes: (BC03_RS12775 and BC03_RS12775) or BC03_RS12775

16. meso-Tartaric acid:NAD+ oxidoreductase, EC 1.1.1.93
   NAD+ + meso-Tartrate <-> H+ + NADH + Oxaloglycolate  (cytosol)
   Genes: (BC03_RS12775 and BC03_RS12775) or BC03_RS12775